R_intestinalis_L182 (cumbof/muODE): glycogen biosynthesis III (from alpha-maltose 1-phosphate)
Organism: an organism or community that the file does not name
10 reactions and 7 genes.

1. alpha-D-Glucose 1-phosphate 1,6-phosphomutase (rxn00704_c0), EC 5.4.2.2
   Glucose-1-phosphate <=> D-glucose-6-phosphate  (cytosol)
   Genes: LR027880_1_1061 or LR027880_1_3388

2. D-Ribose 1,5-phosphomutase (rxn00778_c0), EC 5.4.2.2
   Ribose 1-phosphate <=> ribose-5-phosphate  (cytosol)
   Genes: LR027880_1_1061 or LR027880_1_1668 or LR027880_1_3388

3. Maltose alpha-D-glucosylmutase (rxn01134_c0), EC 5.4.99.16
   Maltose <=> TRHL  (cytosol)
   Genes: LR027880_1_1090 or LR027880_1_2122 or LR027880_1_3924

4. Maltose alpha-D-glucosylmutase (rxn15225_c0), EC 5.4.99.16
   alpha-Maltose <=> TRHL  (cytosol)
   Genes: LR027880_1_1090 or LR027880_1_2122 or LR027880_1_3924

5. Maltose alpha-D-glucosylmutase (rxn15226_c0), EC 5.4.99.16
   beta-Maltose <=> TRHL  (cytosol)
   Genes: LR027880_1_1090 or LR027880_1_2122 or LR027880_1_3924

6. alpha-D-Hexose 1-phosphate 1,6-phosphomutase (rxn02379_c0), EC 5.4.2.2
   alpha-D-Hexose 1-phosphate <=> alpha-D-Hexose 6-phosphate  (cytosol)
   Genes: LR027880_1_1061 or LR027880_1_3388

7. 1,4-alpha-glucan branching enzyme (glycogen -> bglycogen) (rxn08605_c0), EC 2.4.1.18
   branching glycogen => Glycogen  (cytosol)
   Genes: LR027880_1_3826

8. 1,4-alpha-glucan branching enzyme (rxn09399_c0), EC 2.4.1.18
   Amylose <=> Glycogen  (cytosol)
   Genes: LR027880_1_3826

9. alpha-D-glucose 1,6-phosphomutase (rxn12204_c0), EC 5.4.2.2
   Glucose-1-phosphate <=> beta-D-Glucose 6-phosphate  (cytosol)
   Genes: LR027880_1_1061 or LR027880_1_3388

10. D-Ribose 1,5-phosphomutase (rxn15115_c0), EC 5.4.2.2
   Ribose 1-phosphate <=> alpha-D-Ribose 5-phosphate  (cytosol)
   Genes: LR027880_1_1061 or LR027880_1_1668 or LR027880_1_3388